Cardiolipin Biosynthesis CL(i-13:0/i-12:0/i-13:0/a-13:0) (SMP0057011, PW057932)

Organism: Homo sapiens
Category: Disease

Steps
1. NADH + Dihydroxyacetone phosphate + Hydrogen Ion => NAD + Glycerol 3-phosphate; catalysed by Glycerol-3-phosphate dehydrogenase [NAD(+)], cytoplasmic (GPD1)
2. Isotridecanoyl-CoA + Glycerol 3-phosphate => Coenzyme A + LPA(i-13:0/0:0); catalysed by Glycerol-3-phosphate acyltransferase 1, mitochondrial (GPAM)
3. LPA(i-13:0/0:0) + Isododecanoyl-CoA => Coenzyme A + PA(i-13:0/i-12:0); catalysed by 1-acyl-sn-glycerol-3-phosphate acyltransferase epsilon (AGPAT5)
4. Cytidine triphosphate + PA(i-13:0/i-12:0) => CDP-DG(i-13:0/i-12:0) + Pyrophosphate; catalysed by Phosphatidate cytidylyltransferase 2 (CDS2); EC 2.7.7.41
5. CDP-DG(i-13:0/i-12:0) + Glycerol 3-phosphate => Cytidine monophosphate + PGP(i-13:0/i-12:0); catalysed by CDP-diacylglycerol--glycerol-3-phosphate 3-phosphatidyltransferase, mitochondrial (PGS1); EC 2.7.8.5
6. Water + PGP(i-13:0/i-12:0) => PG(i-13:0/i-12:0) + Phosphate; catalysed by Phosphatidylglycerophosphatase and protein-tyrosine phosphatase 1 (PTPMT1)
7. CDP-DG(i-13:0/a-13:0) + PG(i-13:0/i-12:0) => Cytidine monophosphate + CL(i-13:0/i-12:0/i-13:0/a-13:0); catalysed by Cardiolipin synthase (CRLS1)

Linked pathways
Glycolysis via Dihydroxyacetone phosphate

Proteins
Phosphatidate cytidylyltransferase 2 (CDS2, O95674); Cardiolipin synthase (CRLS1, Q9UJA2); CDP-diacylglycerol--glycerol-3-phosphate 3-phosphatidyltransferase, mitochondrial (PGS1, Q32NB8); Glycerol-3-phosphate acyltransferase 1, mitochondrial (GPAM, Q9HCL2); Glycerol-3-phosphate dehydrogenase [NAD(+)], cytoplasmic (GPD1, P21695); Phosphatidylglycerophosphatase and protein-tyrosine phosphatase 1 (PTPMT1, Q8WUK0); 1-acyl-sn-glycerol-3-phosphate acyltransferase epsilon (AGPAT5, Q9NUQ2)

Metabolites
CDP-DG(i-13:0/a-13:0); CDP-DG(i-13:0/i-12:0); CL(i-13:0/i-12:0/i-13:0/a-13:0); Coenzyme A; Cytidine monophosphate; Cytidine triphosphate; Dihydroxyacetone phosphate; Glycerol 3-phosphate; Hydrogen Ion; Isododecanoyl-CoA; Isotridecanoyl-CoA; LPA(i-13:0/0:0); NAD; NADH; PA(i-13:0/i-12:0); PG(i-13:0/i-12:0); PGP(i-13:0/i-12:0); Phosphate; Pyrophosphate; Water

Summary
Cardiolipin (CL) is an important component of the inner mitochondrial membrane where it constitutes about 20% of the total lipid composition. It is essential for the optimal function of numerous enzymes that are involved in mitochondrial energy metabolism. (Wikipedia) Cardiolipin biosynthesis occurs mainly in the mitochondria, but there also exists an alternative synthesis route for CDP-diacylglycerol that takes place in the endoplasmic reticulum. This second route may supplement this pathway. All membrane-localized enzymes are coloured dark green in the image. First, dihydroxyacetone phosphate (or glycerone phosphate) from glycolysis is used by the cytosolic enzyme glycerol-3-phosphate dehydrogenase [NAD(+)] to synthesize sn-glycerol 3-phosphate. Second, the mitochondrial outer membrane enzyme glycerol-3-phosphate acyltransferase esterifies an acyl-group to the sn-1 position of sn-glycerol 3-phosphate to form 1-acyl-sn-glycerol 3-phosphate (lysophosphatidic acid or LPA). Third, the enzyme 1-acyl-sn-glycerol-3-phosphate acyltransferase converts LPA into phosphatidic acid (PA or 1,2-diacyl-sn-glycerol 3-phosphate) by esterifying an acyl-group to the sn-2 position of the glycerol backbone. PA is then transferred to the inner mitochondrial membrane to continue cardiolipin synthesis. Fourth, magnesium-dependent phosphatidate cytidylyltransferase catalyzes the conversion of PA into CDP-diacylglycerol. Fifth, CDP-diacylglycerol--glycerol-3-phosphate 3-phosphatidyltransferase synthesizes phosphatidylglycerophosphate (PGP). Sixth, phosphatidylglycerophosphatase and protein-tyrosine phosphatase dephosphorylates PGP to form phosphatidylglycerol (PG). Last, cardiolipin synthase catalyzes the synthesis of cardiolipin by transferring a phosphatidyl group from a second CDP-diacylglycerol to PG. It requires a divalent metal cation cofactor. Newly synthesized cardiolipins undergo remodeling, a process carried out by the enzyme tafazzin. A mutated tafazzin gene disrupts this post-synthetic remodeling and causes Barth syndrome (BTHS), an X-linked human disease (PMID: 16973164). BTHS patients seem to lack acyl specificity and consequently, many potential cardiolipin species can exist (PMID: 16226238).

References
PMID 16678169, PMID 21173190, PMID 22409430, PMID 18238778, PMID 16460752, PMID 24549054, PMID 7772607, PMID 14702039, PMID 17974005